A KEGG organism pathway
Organism: Clostridium perfringens SM101 (Prokaryotes > Bacteria > Clostridia > Clostridium)
Projected from a reference pathway through KEGG orthologs, so not all of it need apply to this organism.

Reaction sequence 1 (genes listed for only part of it):
1) D-Fructose 6-phosphate <=> D-Mannose 6-phosphate. D-Mannose 6-phosphate <=> D-Fructose 6-phosphate (R00772, EC 5.3.1.8). Catalysed by mannose-6-phosphate isomerase: manA (CPR_1205).
2) D-Mannose 6-phosphate <=> D-Mannose 1-phosphate. Reaction R01818. No gene is listed for this step.
3) D-Mannose 1-phosphate => GDP-mannose. GTP + D-Mannose 1-phosphate <=> Diphosphate + GDP-mannose (R00885, EC 2.7.7.13). Catalysed by mannose-1-phosphate guanylyltransferase: CPR_2294.

Further reactions:
D-Fructose => D-Fructose 6-phosphate. ATP + D-Fructose <=> ADP + D-Fructose 6-phosphate (R00760, EC 2.7.1.4). Catalysed by fructokinase: CPR_0909, CPR_1510.
D-Fructose 6-phosphate => D-Fructose 1,6-bisphosphate. ATP + D-Fructose 6-phosphate <=> ADP + D-Fructose 1,6-bisphosphate (R00756, EC 2.7.1.11). Catalysed by 6-phosphofructokinase 1: pfkA (CPR_0341); ATP-dependent phosphofructokinase / diphosphate-dependent phosphofructokinase: CPR_1203, CPR_1446.
D-Fructose 6-phosphate <=> D-Fructose 1,6-bisphosphate. Diphosphate + D-Fructose 6-phosphate <=> Orthophosphate + D-Fructose 1,6-bisphosphate (R00764, EC 2.7.1.90). Catalysed by ATP-dependent phosphofructokinase / diphosphate-dependent phosphofructokinase: CPR_1203, CPR_1446.
D-Fructose 1,6-bisphosphate <=> D-Glyceraldehyde 3-phosphate. D-Fructose 1,6-bisphosphate <=> Glycerone phosphate + D-Glyceraldehyde 3-phosphate (R01068, EC 4.1.2.13). Catalysed by fructose-bisphosphate aldolase, class II: fba (CPR_1350).
D-Glyceraldehyde 3-phosphate <=> Glycerone phosphate (R01015, EC 5.3.1.1). Catalysed by triosephosphate isomerase (TIM): tpiA (CPR_1299).
D-Fructose 1-phosphate <=> Glycerone phosphate + D-Glyceraldehyde (R02568, EC 4.1.2.13). Catalysed by fructose-bisphosphate aldolase, class II: fba.
D-Fructose 1-phosphate => D-Fructose 1,6-bisphosphate. ATP + D-Fructose 1-phosphate <=> ADP + D-Fructose 1,6-bisphosphate (R13203, EC 2.7.1.56). Catalysed by 1-phosphofructokinase: fruK (CPR_0551).
D-Fructose => D-Fructose 1-phosphate. Protein N(pi)-phospho-L-histidine + D-Fructose <=> Protein histidine + D-Fructose 1-phosphate (R03232, EC 2.7.1.202). Catalysed by fructose PTS system EIIBC or EIIC component: fruA (CPR_0550).
D-Mannose => D-Mannose 6-phosphate. Protein N(pi)-phospho-L-histidine + D-Mannose <=> Protein histidine + D-Mannose 6-phosphate (R02630, EC 2.7.1.191). Catalysed by mannose PTS system EIIAB component: CPR_0804; mannose PTS system EIIC component: CPR_0805; mannose PTS system EIID component: CPR_0806.
D-Allose 6-phosphate <=> D-Allulose 6-phosphate (R09030, EC 5.3.1.6). Catalysed by ribose 5-phosphate isomerase B: rpiB (CPR_2173).

The pathway described above: Fructose and mannose metabolism - Clostridium perfringens SM101
KEGG pathway cpr00051
Class: Metabolism > Carbohydrate metabolism
